modelPP_EST (edkerk/pcSecYeastSpecies): Reactions with no subsystem (part 110 of 129)
Organism: Komagataella phaffii GS115
18090 reactions and 849 genes.

reaction | equation | compartment | EC | gene rule | PMID
r_PAS_chr4_0821_peptide_translation | 2658 H2O + 1329 ATP + 1329 GTP + 30 L-Tyrosyl-tRNA(Tyr) + 43 L-Alanyl-tRNA(Ala) + 33 L-Arginyl-tRNA(Arg) + 31 L-Asparaginyl-tRNA(Asn) + 11 L-Cysteinyl-tRNA(Cys) + 15 L-Glutaminyl-tRNA(Gln) + 59 Glycyl-tRNA(Gly) + 23 L-Histidyl-tRNA(His) + 33 L-Isoleucyl-tRNA(Ile) + 49 L-Leucyl-tRNA(Leu) + 38 L-Lysine-tRNA (Lys) + 17 L-Methionyl-tRNA (Met) + 28 L-Phenylalanyl-tRNA(Phe) + 44 L-Prolyl-tRNA(Pro) + 45 L-Seryl-tRNA(Ser) + 37 L-Threonyl-tRNA(Thr) + 9 L-Tryptophanyl-tRNA(Trp) + 36 L-Valyl-tRNA(Val) + 43 L-Aspartyl-tRNA(Asp) + 40 L-Glutamyl-tRNA(Glu) → 2658 H+ + 2658 Phosphate + 1329 ADP + 1329 GDP + 30 tRNA(Tyr) + 43 tRNA(Ala) + 33 tRNA(Arg) + 31 tRNA(Asn) + 11 tRNA(Cys) + 15 tRNA(Gln) + 59 tRNA(Gly) + 23 tRNA(His) + 33 tRNA(Ile) + 49 tRNA(Leu) + 38 tRNA(Lys) + 17 tRNA(Met) + 28 tRNA(Phe) + 44 tRNA(Pro) + 45 tRNA(Ser) + 37 tRNA(Thr) + 9 tRNA(Trp) + 36 tRNA(Val) + 43 tRNA(Asp) + 40 tRNA (Glu) + PAS_chr4_0821_peptide | cytoplasm | - | - | -
r_PAS_chr4_0826_peptide_translation | 1346 H2O + 673 ATP + 673 GTP + 8 L-Tyrosyl-tRNA(Tyr) + 19 L-Alanyl-tRNA(Ala) + 21 L-Arginyl-tRNA(Arg) + 24 L-Asparaginyl-tRNA(Asn) + 7 L-Cysteinyl-tRNA(Cys) + 10 L-Glutaminyl-tRNA(Gln) + 14 Glycyl-tRNA(Gly) + 7 L-Histidyl-tRNA(His) + 26 L-Isoleucyl-tRNA(Ile) + 22 L-Leucyl-tRNA(Leu) + 21 L-Lysine-tRNA (Lys) + 5 L-Methionyl-tRNA (Met) + 15 L-Phenylalanyl-tRNA(Phe) + 19 L-Prolyl-tRNA(Pro) + 24 L-Seryl-tRNA(Ser) + 16 L-Threonyl-tRNA(Thr) + 2 L-Tryptophanyl-tRNA(Trp) + 30 L-Valyl-tRNA(Val) + 24 L-Aspartyl-tRNA(Asp) + 22 L-Glutamyl-tRNA(Glu) → 1346 H+ + 1346 Phosphate + 673 ADP + 673 GDP + 8 tRNA(Tyr) + 19 tRNA(Ala) + 21 tRNA(Arg) + 24 tRNA(Asn) + 7 tRNA(Cys) + 10 tRNA(Gln) + 14 tRNA(Gly) + 7 tRNA(His) + 26 tRNA(Ile) + 22 tRNA(Leu) + 21 tRNA(Lys) + 5 tRNA(Met) + 15 tRNA(Phe) + 19 tRNA(Pro) + 24 tRNA(Ser) + 16 tRNA(Thr) + 2 tRNA(Trp) + 30 tRNA(Val) + 24 tRNA(Asp) + 22 tRNA (Glu) + PAS_chr4_0826_peptide | cytoplasm | - | - | -
r_PAS_chr4_0830_peptide_translation | 1858 H2O + 929 ATP + 929 GTP + 16 L-Tyrosyl-tRNA(Tyr) + 32 L-Alanyl-tRNA(Ala) + 22 L-Arginyl-tRNA(Arg) + 24 L-Asparaginyl-tRNA(Asn) + 4 L-Cysteinyl-tRNA(Cys) + 11 L-Glutaminyl-tRNA(Gln) + 32 Glycyl-tRNA(Gly) + 18 L-Histidyl-tRNA(His) + 29 L-Isoleucyl-tRNA(Ile) + 52 L-Leucyl-tRNA(Leu) + 28 L-Lysine-tRNA (Lys) + 14 L-Methionyl-tRNA (Met) + 24 L-Phenylalanyl-tRNA(Phe) + 17 L-Prolyl-tRNA(Pro) + 32 L-Seryl-tRNA(Ser) + 19 L-Threonyl-tRNA(Thr) + 3 L-Tryptophanyl-tRNA(Trp) + 28 L-Valyl-tRNA(Val) + 32 L-Aspartyl-tRNA(Asp) + 27 L-Glutamyl-tRNA(Glu) → 1858 H+ + 1858 Phosphate + 929 ADP + 929 GDP + 16 tRNA(Tyr) + 32 tRNA(Ala) + 22 tRNA(Arg) + 24 tRNA(Asn) + 4 tRNA(Cys) + 11 tRNA(Gln) + 32 tRNA(Gly) + 18 tRNA(His) + 29 tRNA(Ile) + 52 tRNA(Leu) + 28 tRNA(Lys) + 14 tRNA(Met) + 24 tRNA(Phe) + 17 tRNA(Pro) + 32 tRNA(Ser) + 19 tRNA(Thr) + 3 tRNA(Trp) + 28 tRNA(Val) + 32 tRNA(Asp) + 27 tRNA (Glu) + PAS_chr4_0830_peptide | cytoplasm | - | - | -
r_PAS_chr4_0836_peptide_translation | 2586 H2O + 1293 ATP + 1293 GTP + 17 L-Tyrosyl-tRNA(Tyr) + 45 L-Alanyl-tRNA(Ala) + 24 L-Arginyl-tRNA(Arg) + 17 L-Asparaginyl-tRNA(Asn) + 5 L-Cysteinyl-tRNA(Cys) + 13 L-Glutaminyl-tRNA(Gln) + 51 Glycyl-tRNA(Gly) + 6 L-Histidyl-tRNA(His) + 37 L-Isoleucyl-tRNA(Ile) + 79 L-Leucyl-tRNA(Leu) + 25 L-Lysine-tRNA (Lys) + 19 L-Methionyl-tRNA (Met) + 44 L-Phenylalanyl-tRNA(Phe) + 37 L-Prolyl-tRNA(Pro) + 59 L-Seryl-tRNA(Ser) + 40 L-Threonyl-tRNA(Thr) + 12 L-Tryptophanyl-tRNA(Trp) + 47 L-Valyl-tRNA(Val) + 33 L-Aspartyl-tRNA(Asp) + 36 L-Glutamyl-tRNA(Glu) → 2586 H+ + 2586 Phosphate + 1293 ADP + 1293 GDP + 17 tRNA(Tyr) + 45 tRNA(Ala) + 24 tRNA(Arg) + 17 tRNA(Asn) + 5 tRNA(Cys) + 13 tRNA(Gln) + 51 tRNA(Gly) + 6 tRNA(His) + 37 tRNA(Ile) + 79 tRNA(Leu) + 25 tRNA(Lys) + 19 tRNA(Met) + 44 tRNA(Phe) + 37 tRNA(Pro) + 59 tRNA(Ser) + 40 tRNA(Thr) + 12 tRNA(Trp) + 47 tRNA(Val) + 33 tRNA(Asp) + 36 tRNA (Glu) + PAS_chr4_0836_peptide | cytoplasm | - | - | -
r_PAS_chr4_0840_peptide_translation | 530 H2O + 265 ATP + 265 GTP + 4 L-Tyrosyl-tRNA(Tyr) + 7 L-Alanyl-tRNA(Ala) + 3 L-Arginyl-tRNA(Arg) + 7 L-Asparaginyl-tRNA(Asn) + 2 L-Cysteinyl-tRNA(Cys) + 6 L-Glutaminyl-tRNA(Gln) + 7 Glycyl-tRNA(Gly) + 2 L-Histidyl-tRNA(His) + 6 L-Isoleucyl-tRNA(Ile) + 20 L-Leucyl-tRNA(Leu) + 11 L-Lysine-tRNA (Lys) + 4 L-Methionyl-tRNA (Met) + 6 L-Phenylalanyl-tRNA(Phe) + 4 L-Prolyl-tRNA(Pro) + 10 L-Seryl-tRNA(Ser) + 9 L-Threonyl-tRNA(Thr) + 12 L-Valyl-tRNA(Val) + 5 L-Aspartyl-tRNA(Asp) + 7 L-Glutamyl-tRNA(Glu) → 530 H+ + 530 Phosphate + 265 ADP + 265 GDP + 4 tRNA(Tyr) + 7 tRNA(Ala) + 3 tRNA(Arg) + 7 tRNA(Asn) + 2 tRNA(Cys) + 6 tRNA(Gln) + 7 tRNA(Gly) + 2 tRNA(His) + 6 tRNA(Ile) + 20 tRNA(Leu) + 11 tRNA(Lys) + 4 tRNA(Met) + 6 tRNA(Phe) + 4 tRNA(Pro) + 10 tRNA(Ser) + 9 tRNA(Thr) + 12 tRNA(Val) + 5 tRNA(Asp) + 7 tRNA (Glu) + PAS_chr4_0840_peptide | cytoplasm | - | - | -
r_PAS_chr4_0842_peptide_translation | 1286 H2O + 643 ATP + 643 GTP + 16 L-Tyrosyl-tRNA(Tyr) + 16 L-Alanyl-tRNA(Ala) + 8 L-Arginyl-tRNA(Arg) + 18 L-Asparaginyl-tRNA(Asn) + 4 L-Cysteinyl-tRNA(Cys) + 15 L-Glutaminyl-tRNA(Gln) + 22 Glycyl-tRNA(Gly) + 10 L-Histidyl-tRNA(His) + 15 L-Isoleucyl-tRNA(Ile) + 30 L-Leucyl-tRNA(Leu) + 30 L-Lysine-tRNA (Lys) + 4 L-Methionyl-tRNA (Met) + 17 L-Phenylalanyl-tRNA(Phe) + 14 L-Prolyl-tRNA(Pro) + 20 L-Seryl-tRNA(Ser) + 13 L-Threonyl-tRNA(Thr) + 5 L-Tryptophanyl-tRNA(Trp) + 17 L-Valyl-tRNA(Val) + 21 L-Aspartyl-tRNA(Asp) + 26 L-Glutamyl-tRNA(Glu) → 1286 H+ + 1286 Phosphate + 643 ADP + 643 GDP + 16 tRNA(Tyr) + 16 tRNA(Ala) + 8 tRNA(Arg) + 18 tRNA(Asn) + 4 tRNA(Cys) + 15 tRNA(Gln) + 22 tRNA(Gly) + 10 tRNA(His) + 15 tRNA(Ile) + 30 tRNA(Leu) + 30 tRNA(Lys) + 4 tRNA(Met) + 17 tRNA(Phe) + 14 tRNA(Pro) + 20 tRNA(Ser) + 13 tRNA(Thr) + 5 tRNA(Trp) + 17 tRNA(Val) + 21 tRNA(Asp) + 26 tRNA (Glu) + PAS_chr4_0842_peptide | cytoplasm | - | - | -
r_PAS_chr4_0847_peptide_translation | 1642 H2O + 821 ATP + 821 GTP + 17 L-Tyrosyl-tRNA(Tyr) + 18 L-Alanyl-tRNA(Ala) + 14 L-Arginyl-tRNA(Arg) + 22 L-Asparaginyl-tRNA(Asn) + L-Cysteinyl-tRNA(Cys) + 11 L-Glutaminyl-tRNA(Gln) + 17 Glycyl-tRNA(Gly) + 12 L-Histidyl-tRNA(His) + 19 L-Isoleucyl-tRNA(Ile) + 48 L-Leucyl-tRNA(Leu) + 19 L-Lysine-tRNA (Lys) + 5 L-Methionyl-tRNA (Met) + 24 L-Phenylalanyl-tRNA(Phe) + 27 L-Prolyl-tRNA(Pro) + 25 L-Seryl-tRNA(Ser) + 15 L-Threonyl-tRNA(Thr) + 10 L-Tryptophanyl-tRNA(Trp) + 32 L-Valyl-tRNA(Val) + 30 L-Aspartyl-tRNA(Asp) + 44 L-Glutamyl-tRNA(Glu) → 1642 H+ + 1642 Phosphate + 821 ADP + 821 GDP + 17 tRNA(Tyr) + 18 tRNA(Ala) + 14 tRNA(Arg) + 22 tRNA(Asn) + tRNA(Cys) + 11 tRNA(Gln) + 17 tRNA(Gly) + 12 tRNA(His) + 19 tRNA(Ile) + 48 tRNA(Leu) + 19 tRNA(Lys) + 5 tRNA(Met) + 24 tRNA(Phe) + 27 tRNA(Pro) + 25 tRNA(Ser) + 15 tRNA(Thr) + 10 tRNA(Trp) + 32 tRNA(Val) + 30 tRNA(Asp) + 44 tRNA (Glu) + PAS_chr4_0847_peptide | cytoplasm | - | - | -
r_PAS_chr4_0865_peptide_translation | 1906 H2O + 953 ATP + 953 GTP + 16 L-Tyrosyl-tRNA(Tyr) + 27 L-Alanyl-tRNA(Ala) + 23 L-Arginyl-tRNA(Arg) + 22 L-Asparaginyl-tRNA(Asn) + 10 L-Cysteinyl-tRNA(Cys) + 20 L-Glutaminyl-tRNA(Gln) + 31 Glycyl-tRNA(Gly) + 14 L-Histidyl-tRNA(His) + 24 L-Isoleucyl-tRNA(Ile) + 42 L-Leucyl-tRNA(Leu) + 21 L-Lysine-tRNA (Lys) + 8 L-Methionyl-tRNA (Met) + 22 L-Phenylalanyl-tRNA(Phe) + 23 L-Prolyl-tRNA(Pro) + 50 L-Seryl-tRNA(Ser) + 21 L-Threonyl-tRNA(Thr) + 8 L-Tryptophanyl-tRNA(Trp) + 35 L-Valyl-tRNA(Val) + 26 L-Aspartyl-tRNA(Asp) + 33 L-Glutamyl-tRNA(Glu) → 1906 H+ + 1906 Phosphate + 953 ADP + 953 GDP + 16 tRNA(Tyr) + 27 tRNA(Ala) + 23 tRNA(Arg) + 22 tRNA(Asn) + 10 tRNA(Cys) + 20 tRNA(Gln) + 31 tRNA(Gly) + 14 tRNA(His) + 24 tRNA(Ile) + 42 tRNA(Leu) + 21 tRNA(Lys) + 8 tRNA(Met) + 22 tRNA(Phe) + 23 tRNA(Pro) + 50 tRNA(Ser) + 21 tRNA(Thr) + 8 tRNA(Trp) + 35 tRNA(Val) + 26 tRNA(Asp) + 33 tRNA (Glu) + PAS_chr4_0865_peptide | cytoplasm | - | - | -
r_PAS_chr4_0866_peptide_translation | 1658 H2O + 829 ATP + 829 GTP + 15 L-Tyrosyl-tRNA(Tyr) + 36 L-Alanyl-tRNA(Ala) + 27 L-Arginyl-tRNA(Arg) + 12 L-Asparaginyl-tRNA(Asn) + 7 L-Cysteinyl-tRNA(Cys) + 12 L-Glutaminyl-tRNA(Gln) + 19 Glycyl-tRNA(Gly) + 11 L-Histidyl-tRNA(His) + 28 L-Isoleucyl-tRNA(Ile) + 45 L-Leucyl-tRNA(Leu) + 17 L-Lysine-tRNA (Lys) + 3 L-Methionyl-tRNA (Met) + 20 L-Phenylalanyl-tRNA(Phe) + 20 L-Prolyl-tRNA(Pro) + 38 L-Seryl-tRNA(Ser) + 23 L-Threonyl-tRNA(Thr) + 10 L-Tryptophanyl-tRNA(Trp) + 34 L-Valyl-tRNA(Val) + 20 L-Aspartyl-tRNA(Asp) + 17 L-Glutamyl-tRNA(Glu) → 1658 H+ + 1658 Phosphate + 829 ADP + 829 GDP + 15 tRNA(Tyr) + 36 tRNA(Ala) + 27 tRNA(Arg) + 12 tRNA(Asn) + 7 tRNA(Cys) + 12 tRNA(Gln) + 19 tRNA(Gly) + 11 tRNA(His) + 28 tRNA(Ile) + 45 tRNA(Leu) + 17 tRNA(Lys) + 3 tRNA(Met) + 20 tRNA(Phe) + 20 tRNA(Pro) + 38 tRNA(Ser) + 23 tRNA(Thr) + 10 tRNA(Trp) + 34 tRNA(Val) + 20 tRNA(Asp) + 17 tRNA (Glu) + PAS_chr4_0866_peptide | cytoplasm | - | - | -
r_PAS_chr4_0874_peptide_translation | 730 H2O + 365 ATP + 365 GTP + 8 L-Tyrosyl-tRNA(Tyr) + 9 L-Alanyl-tRNA(Ala) + 6 L-Arginyl-tRNA(Arg) + 10 L-Asparaginyl-tRNA(Asn) + L-Cysteinyl-tRNA(Cys) + 9 L-Glutaminyl-tRNA(Gln) + 9 Glycyl-tRNA(Gly) + L-Histidyl-tRNA(His) + 13 L-Isoleucyl-tRNA(Ile) + 16 L-Leucyl-tRNA(Leu) + 12 L-Lysine-tRNA (Lys) + 4 L-Methionyl-tRNA (Met) + 11 L-Phenylalanyl-tRNA(Phe) + 6 L-Prolyl-tRNA(Pro) + 18 L-Seryl-tRNA(Ser) + 12 L-Threonyl-tRNA(Thr) + 4 L-Tryptophanyl-tRNA(Trp) + 18 L-Valyl-tRNA(Val) + 9 L-Aspartyl-tRNA(Asp) + 6 L-Glutamyl-tRNA(Glu) → 730 H+ + 730 Phosphate + 365 ADP + 365 GDP + 8 tRNA(Tyr) + 9 tRNA(Ala) + 6 tRNA(Arg) + 10 tRNA(Asn) + tRNA(Cys) + 9 tRNA(Gln) + 9 tRNA(Gly) + tRNA(His) + 13 tRNA(Ile) + 16 tRNA(Leu) + 12 tRNA(Lys) + 4 tRNA(Met) + 11 tRNA(Phe) + 6 tRNA(Pro) + 18 tRNA(Ser) + 12 tRNA(Thr) + 4 tRNA(Trp) + 18 tRNA(Val) + 9 tRNA(Asp) + 6 tRNA (Glu) + PAS_chr4_0874_peptide | cytoplasm | - | - | -
r_PAS_chr4_0877_peptide_translation | 1226 H2O + 613 ATP + 613 GTP + 8 L-Tyrosyl-tRNA(Tyr) + 29 L-Alanyl-tRNA(Ala) + 20 L-Arginyl-tRNA(Arg) + 13 L-Asparaginyl-tRNA(Asn) + 3 L-Cysteinyl-tRNA(Cys) + 11 L-Glutaminyl-tRNA(Gln) + 23 Glycyl-tRNA(Gly) + 5 L-Histidyl-tRNA(His) + 17 L-Isoleucyl-tRNA(Ile) + 35 L-Leucyl-tRNA(Leu) + 13 L-Lysine-tRNA (Lys) + 12 L-Methionyl-tRNA (Met) + 14 L-Phenylalanyl-tRNA(Phe) + 14 L-Prolyl-tRNA(Pro) + 25 L-Seryl-tRNA(Ser) + 24 L-Threonyl-tRNA(Thr) + 4 L-Tryptophanyl-tRNA(Trp) + 16 L-Valyl-tRNA(Val) + 10 L-Aspartyl-tRNA(Asp) + 10 L-Glutamyl-tRNA(Glu) → 1226 H+ + 1226 Phosphate + 613 ADP + 613 GDP + 8 tRNA(Tyr) + 29 tRNA(Ala) + 20 tRNA(Arg) + 13 tRNA(Asn) + 3 tRNA(Cys) + 11 tRNA(Gln) + 23 tRNA(Gly) + 5 tRNA(His) + 17 tRNA(Ile) + 35 tRNA(Leu) + 13 tRNA(Lys) + 12 tRNA(Met) + 14 tRNA(Phe) + 14 tRNA(Pro) + 25 tRNA(Ser) + 24 tRNA(Thr) + 4 tRNA(Trp) + 16 tRNA(Val) + 10 tRNA(Asp) + 10 tRNA (Glu) + PAS_chr4_0877_peptide | cytoplasm | - | - | -
r_PAS_chr4_0892_peptide_translation | 382 H2O + 191 ATP + 191 GTP + 3 L-Tyrosyl-tRNA(Tyr) + 9 L-Alanyl-tRNA(Ala) + 4 L-Arginyl-tRNA(Arg) + 10 L-Asparaginyl-tRNA(Asn) + 6 L-Glutaminyl-tRNA(Gln) + 3 Glycyl-tRNA(Gly) + L-Histidyl-tRNA(His) + 4 L-Isoleucyl-tRNA(Ile) + 12 L-Leucyl-tRNA(Leu) + 8 L-Lysine-tRNA (Lys) + 2 L-Methionyl-tRNA (Met) + 4 L-Phenylalanyl-tRNA(Phe) + L-Prolyl-tRNA(Pro) + 7 L-Seryl-tRNA(Ser) + 3 L-Threonyl-tRNA(Thr) + L-Tryptophanyl-tRNA(Trp) + 5 L-Valyl-tRNA(Val) + 8 L-Aspartyl-tRNA(Asp) + 4 L-Glutamyl-tRNA(Glu) → 382 H+ + 382 Phosphate + 191 ADP + 191 GDP + 3 tRNA(Tyr) + 9 tRNA(Ala) + 4 tRNA(Arg) + 10 tRNA(Asn) + 6 tRNA(Gln) + 3 tRNA(Gly) + tRNA(His) + 4 tRNA(Ile) + 12 tRNA(Leu) + 8 tRNA(Lys) + 2 tRNA(Met) + 4 tRNA(Phe) + tRNA(Pro) + 7 tRNA(Ser) + 3 tRNA(Thr) + tRNA(Trp) + 5 tRNA(Val) + 8 tRNA(Asp) + 4 tRNA (Glu) + PAS_chr4_0892_peptide | cytoplasm | - | - | -
r_PAS_chr4_0906_peptide_translation | 690 H2O + 345 ATP + 345 GTP + 7 L-Tyrosyl-tRNA(Tyr) + 7 L-Alanyl-tRNA(Ala) + 6 L-Arginyl-tRNA(Arg) + 9 L-Asparaginyl-tRNA(Asn) + L-Cysteinyl-tRNA(Cys) + 3 L-Glutaminyl-tRNA(Gln) + 16 Glycyl-tRNA(Gly) + L-Histidyl-tRNA(His) + 13 L-Isoleucyl-tRNA(Ile) + 15 L-Leucyl-tRNA(Leu) + 10 L-Lysine-tRNA (Lys) + 5 L-Methionyl-tRNA (Met) + 10 L-Phenylalanyl-tRNA(Phe) + 10 L-Prolyl-tRNA(Pro) + 12 L-Seryl-tRNA(Ser) + 9 L-Threonyl-tRNA(Thr) + L-Tryptophanyl-tRNA(Trp) + 19 L-Valyl-tRNA(Val) + 10 L-Aspartyl-tRNA(Asp) + 8 L-Glutamyl-tRNA(Glu) → 690 H+ + 690 Phosphate + 345 ADP + 345 GDP + 7 tRNA(Tyr) + 7 tRNA(Ala) + 6 tRNA(Arg) + 9 tRNA(Asn) + tRNA(Cys) + 3 tRNA(Gln) + 16 tRNA(Gly) + tRNA(His) + 13 tRNA(Ile) + 15 tRNA(Leu) + 10 tRNA(Lys) + 5 tRNA(Met) + 10 tRNA(Phe) + 10 tRNA(Pro) + 12 tRNA(Ser) + 9 tRNA(Thr) + tRNA(Trp) + 19 tRNA(Val) + 10 tRNA(Asp) + 8 tRNA (Glu) + PAS_chr4_0906_peptide | cytoplasm | - | - | -
r_PAS_chr4_0907_peptide_translation | 1206 H2O + 603 ATP + 603 GTP + 9 L-Tyrosyl-tRNA(Tyr) + 17 L-Alanyl-tRNA(Ala) + 15 L-Arginyl-tRNA(Arg) + 29 L-Asparaginyl-tRNA(Asn) + 5 L-Cysteinyl-tRNA(Cys) + 11 L-Glutaminyl-tRNA(Gln) + 15 Glycyl-tRNA(Gly) + 8 L-Histidyl-tRNA(His) + 25 L-Isoleucyl-tRNA(Ile) + 21 L-Leucyl-tRNA(Leu) + 22 L-Lysine-tRNA (Lys) + 2 L-Methionyl-tRNA (Met) + 16 L-Phenylalanyl-tRNA(Phe) + 8 L-Prolyl-tRNA(Pro) + 21 L-Seryl-tRNA(Ser) + 9 L-Threonyl-tRNA(Thr) + 9 L-Tryptophanyl-tRNA(Trp) + 18 L-Valyl-tRNA(Val) + 22 L-Aspartyl-tRNA(Asp) + 19 L-Glutamyl-tRNA(Glu) → 1206 H+ + 1206 Phosphate + 603 ADP + 603 GDP + 9 tRNA(Tyr) + 17 tRNA(Ala) + 15 tRNA(Arg) + 29 tRNA(Asn) + 5 tRNA(Cys) + 11 tRNA(Gln) + 15 tRNA(Gly) + 8 tRNA(His) + 25 tRNA(Ile) + 21 tRNA(Leu) + 22 tRNA(Lys) + 2 tRNA(Met) + 16 tRNA(Phe) + 8 tRNA(Pro) + 21 tRNA(Ser) + 9 tRNA(Thr) + 9 tRNA(Trp) + 18 tRNA(Val) + 22 tRNA(Asp) + 19 tRNA (Glu) + PAS_chr4_0907_peptide | cytoplasm | - | - | -
r_PAS_chr4_0912_peptide_translation | 2318 H2O + 1159 ATP + 1159 GTP + 15 L-Tyrosyl-tRNA(Tyr) + 30 L-Alanyl-tRNA(Ala) + 37 L-Arginyl-tRNA(Arg) + 35 L-Asparaginyl-tRNA(Asn) + 5 L-Cysteinyl-tRNA(Cys) + 17 L-Glutaminyl-tRNA(Gln) + 29 Glycyl-tRNA(Gly) + 18 L-Histidyl-tRNA(His) + 25 L-Isoleucyl-tRNA(Ile) + 62 L-Leucyl-tRNA(Leu) + 31 L-Lysine-tRNA (Lys) + 12 L-Methionyl-tRNA (Met) + 19 L-Phenylalanyl-tRNA(Phe) + 36 L-Prolyl-tRNA(Pro) + 71 L-Seryl-tRNA(Ser) + 32 L-Threonyl-tRNA(Thr) + 6 L-Tryptophanyl-tRNA(Trp) + 33 L-Valyl-tRNA(Val) + 33 L-Aspartyl-tRNA(Asp) + 33 L-Glutamyl-tRNA(Glu) → 2318 H+ + 2318 Phosphate + 1159 ADP + 1159 GDP + 15 tRNA(Tyr) + 30 tRNA(Ala) + 37 tRNA(Arg) + 35 tRNA(Asn) + 5 tRNA(Cys) + 17 tRNA(Gln) + 29 tRNA(Gly) + 18 tRNA(His) + 25 tRNA(Ile) + 62 tRNA(Leu) + 31 tRNA(Lys) + 12 tRNA(Met) + 19 tRNA(Phe) + 36 tRNA(Pro) + 71 tRNA(Ser) + 32 tRNA(Thr) + 6 tRNA(Trp) + 33 tRNA(Val) + 33 tRNA(Asp) + 33 tRNA (Glu) + PAS_chr4_0912_peptide | cytoplasm | - | - | -
r_PAS_chr4_0922_peptide_translation | 1002 H2O + 501 ATP + 501 GTP + 10 L-Tyrosyl-tRNA(Tyr) + 9 L-Alanyl-tRNA(Ala) + 14 L-Arginyl-tRNA(Arg) + 12 L-Asparaginyl-tRNA(Asn) + 10 L-Glutaminyl-tRNA(Gln) + 17 Glycyl-tRNA(Gly) + 8 L-Histidyl-tRNA(His) + 13 L-Isoleucyl-tRNA(Ile) + 37 L-Leucyl-tRNA(Leu) + 15 L-Lysine-tRNA (Lys) + 5 L-Methionyl-tRNA (Met) + 12 L-Phenylalanyl-tRNA(Phe) + 9 L-Prolyl-tRNA(Pro) + 14 L-Seryl-tRNA(Ser) + 13 L-Threonyl-tRNA(Thr) + 3 L-Tryptophanyl-tRNA(Trp) + 14 L-Valyl-tRNA(Val) + 18 L-Aspartyl-tRNA(Asp) + 17 L-Glutamyl-tRNA(Glu) → 1002 H+ + 1002 Phosphate + 501 ADP + 501 GDP + 10 tRNA(Tyr) + 9 tRNA(Ala) + 14 tRNA(Arg) + 12 tRNA(Asn) + 10 tRNA(Gln) + 17 tRNA(Gly) + 8 tRNA(His) + 13 tRNA(Ile) + 37 tRNA(Leu) + 15 tRNA(Lys) + 5 tRNA(Met) + 12 tRNA(Phe) + 9 tRNA(Pro) + 14 tRNA(Ser) + 13 tRNA(Thr) + 3 tRNA(Trp) + 14 tRNA(Val) + 18 tRNA(Asp) + 17 tRNA (Glu) + PAS_chr4_0922_peptide | cytoplasm | - | - | -
r_PAS_chr4_0925_peptide_translation | 550 H2O + 275 ATP + 275 GTP + 5 L-Tyrosyl-tRNA(Tyr) + 9 L-Alanyl-tRNA(Ala) + 3 L-Arginyl-tRNA(Arg) + 7 L-Asparaginyl-tRNA(Asn) + 2 L-Cysteinyl-tRNA(Cys) + 4 L-Glutaminyl-tRNA(Gln) + 8 Glycyl-tRNA(Gly) + 3 L-Histidyl-tRNA(His) + 12 L-Isoleucyl-tRNA(Ile) + 9 L-Leucyl-tRNA(Leu) + 8 L-Lysine-tRNA (Lys) + 4 L-Methionyl-tRNA (Met) + 2 L-Phenylalanyl-tRNA(Phe) + 6 L-Prolyl-tRNA(Pro) + 10 L-Seryl-tRNA(Ser) + 6 L-Threonyl-tRNA(Thr) + 9 L-Valyl-tRNA(Val) + 12 L-Aspartyl-tRNA(Asp) + 18 L-Glutamyl-tRNA(Glu) → 550 H+ + 550 Phosphate + 275 ADP + 275 GDP + 5 tRNA(Tyr) + 9 tRNA(Ala) + 3 tRNA(Arg) + 7 tRNA(Asn) + 2 tRNA(Cys) + 4 tRNA(Gln) + 8 tRNA(Gly) + 3 tRNA(His) + 12 tRNA(Ile) + 9 tRNA(Leu) + 8 tRNA(Lys) + 4 tRNA(Met) + 2 tRNA(Phe) + 6 tRNA(Pro) + 10 tRNA(Ser) + 6 tRNA(Thr) + 9 tRNA(Val) + 12 tRNA(Asp) + 18 tRNA (Glu) + PAS_chr4_0925_peptide | cytoplasm | - | - | -
r_PAS_chr4_0940_peptide_translation | 1158 H2O + 579 ATP + 579 GTP + 8 L-Tyrosyl-tRNA(Tyr) + 14 L-Alanyl-tRNA(Ala) + 14 L-Arginyl-tRNA(Arg) + 10 L-Asparaginyl-tRNA(Asn) + 4 L-Cysteinyl-tRNA(Cys) + 10 L-Glutaminyl-tRNA(Gln) + 21 Glycyl-tRNA(Gly) + 2 L-Histidyl-tRNA(His) + 20 L-Isoleucyl-tRNA(Ile) + 28 L-Leucyl-tRNA(Leu) + 21 L-Lysine-tRNA (Lys) + 7 L-Methionyl-tRNA (Met) + 12 L-Phenylalanyl-tRNA(Phe) + 17 L-Prolyl-tRNA(Pro) + 20 L-Seryl-tRNA(Ser) + 16 L-Threonyl-tRNA(Thr) + 3 L-Tryptophanyl-tRNA(Trp) + 23 L-Valyl-tRNA(Val) + 12 L-Aspartyl-tRNA(Asp) + 27 L-Glutamyl-tRNA(Glu) → 1158 H+ + 1158 Phosphate + 579 ADP + 579 GDP + 8 tRNA(Tyr) + 14 tRNA(Ala) + 14 tRNA(Arg) + 10 tRNA(Asn) + 4 tRNA(Cys) + 10 tRNA(Gln) + 21 tRNA(Gly) + 2 tRNA(His) + 20 tRNA(Ile) + 28 tRNA(Leu) + 21 tRNA(Lys) + 7 tRNA(Met) + 12 tRNA(Phe) + 17 tRNA(Pro) + 20 tRNA(Ser) + 16 tRNA(Thr) + 3 tRNA(Trp) + 23 tRNA(Val) + 12 tRNA(Asp) + 27 tRNA (Glu) + PAS_chr4_0940_peptide | cytoplasm | - | - | -
r_PAS_chr4_0953_peptide_translation | 506 H2O + 253 ATP + 253 GTP + 5 L-Tyrosyl-tRNA(Tyr) + 13 L-Alanyl-tRNA(Ala) + L-Arginyl-tRNA(Arg) + 5 L-Asparaginyl-tRNA(Asn) + 2 L-Cysteinyl-tRNA(Cys) + 2 L-Glutaminyl-tRNA(Gln) + 10 Glycyl-tRNA(Gly) + 4 L-Histidyl-tRNA(His) + 6 L-Isoleucyl-tRNA(Ile) + 11 L-Leucyl-tRNA(Leu) + 5 L-Lysine-tRNA (Lys) + 2 L-Methionyl-tRNA (Met) + 5 L-Phenylalanyl-tRNA(Phe) + 3 L-Prolyl-tRNA(Pro) + 10 L-Seryl-tRNA(Ser) + 4 L-Threonyl-tRNA(Thr) + L-Tryptophanyl-tRNA(Trp) + 12 L-Valyl-tRNA(Val) + 8 L-Aspartyl-tRNA(Asp) + 17 L-Glutamyl-tRNA(Glu) → 506 H+ + 506 Phosphate + 253 ADP + 253 GDP + 5 tRNA(Tyr) + 13 tRNA(Ala) + tRNA(Arg) + 5 tRNA(Asn) + 2 tRNA(Cys) + 2 tRNA(Gln) + 10 tRNA(Gly) + 4 tRNA(His) + 6 tRNA(Ile) + 11 tRNA(Leu) + 5 tRNA(Lys) + 2 tRNA(Met) + 5 tRNA(Phe) + 3 tRNA(Pro) + 10 tRNA(Ser) + 4 tRNA(Thr) + tRNA(Trp) + 12 tRNA(Val) + 8 tRNA(Asp) + 17 tRNA (Glu) + PAS_chr4_0953_peptide | cytoplasm | - | - | -
r_PAS_chr4_0960_peptide_translation | 962 H2O + 481 ATP + 481 GTP + 5 L-Tyrosyl-tRNA(Tyr) + 14 L-Alanyl-tRNA(Ala) + 12 L-Arginyl-tRNA(Arg) + 15 L-Asparaginyl-tRNA(Asn) + L-Cysteinyl-tRNA(Cys) + 9 L-Glutaminyl-tRNA(Gln) + 10 Glycyl-tRNA(Gly) + L-Histidyl-tRNA(His) + 20 L-Isoleucyl-tRNA(Ile) + 29 L-Leucyl-tRNA(Leu) + 22 L-Lysine-tRNA (Lys) + 5 L-Methionyl-tRNA (Met) + 8 L-Phenylalanyl-tRNA(Phe) + 6 L-Prolyl-tRNA(Pro) + 17 L-Seryl-tRNA(Ser) + 8 L-Threonyl-tRNA(Thr) + 3 L-Tryptophanyl-tRNA(Trp) + 17 L-Valyl-tRNA(Val) + 18 L-Aspartyl-tRNA(Asp) + 20 L-Glutamyl-tRNA(Glu) → 962 H+ + 962 Phosphate + 481 ADP + 481 GDP + 5 tRNA(Tyr) + 14 tRNA(Ala) + 12 tRNA(Arg) + 15 tRNA(Asn) + tRNA(Cys) + 9 tRNA(Gln) + 10 tRNA(Gly) + tRNA(His) + 20 tRNA(Ile) + 29 tRNA(Leu) + 22 tRNA(Lys) + 5 tRNA(Met) + 8 tRNA(Phe) + 6 tRNA(Pro) + 17 tRNA(Ser) + 8 tRNA(Thr) + 3 tRNA(Trp) + 17 tRNA(Val) + 18 tRNA(Asp) + 20 tRNA (Glu) + PAS_chr4_0960_peptide | cytoplasm | - | - | -
r_PAS_chr4_0968_peptide_translation | 1390 H2O + 695 ATP + 695 GTP + 8 L-Tyrosyl-tRNA(Tyr) + 13 L-Alanyl-tRNA(Ala) + 19 L-Arginyl-tRNA(Arg) + 30 L-Asparaginyl-tRNA(Asn) + 7 L-Cysteinyl-tRNA(Cys) + 13 L-Glutaminyl-tRNA(Gln) + 17 Glycyl-tRNA(Gly) + 11 L-Histidyl-tRNA(His) + 24 L-Isoleucyl-tRNA(Ile) + 46 L-Leucyl-tRNA(Leu) + 28 L-Lysine-tRNA (Lys) + 6 L-Methionyl-tRNA (Met) + 13 L-Phenylalanyl-tRNA(Phe) + 10 L-Prolyl-tRNA(Pro) + 18 L-Seryl-tRNA(Ser) + 16 L-Threonyl-tRNA(Thr) + 2 L-Tryptophanyl-tRNA(Trp) + 27 L-Valyl-tRNA(Val) + 16 L-Aspartyl-tRNA(Asp) + 23 L-Glutamyl-tRNA(Glu) → 1390 H+ + 1390 Phosphate + 695 ADP + 695 GDP + 8 tRNA(Tyr) + 13 tRNA(Ala) + 19 tRNA(Arg) + 30 tRNA(Asn) + 7 tRNA(Cys) + 13 tRNA(Gln) + 17 tRNA(Gly) + 11 tRNA(His) + 24 tRNA(Ile) + 46 tRNA(Leu) + 28 tRNA(Lys) + 6 tRNA(Met) + 13 tRNA(Phe) + 10 tRNA(Pro) + 18 tRNA(Ser) + 16 tRNA(Thr) + 2 tRNA(Trp) + 27 tRNA(Val) + 16 tRNA(Asp) + 23 tRNA (Glu) + PAS_chr4_0968_peptide | cytoplasm | - | - | -
r_PAS_chr4_0974_peptide_translation | 1546 H2O + 773 ATP + 773 GTP + 12 L-Tyrosyl-tRNA(Tyr) + 37 L-Alanyl-tRNA(Ala) + 15 L-Arginyl-tRNA(Arg) + 16 L-Asparaginyl-tRNA(Asn) + L-Cysteinyl-tRNA(Cys) + 17 L-Glutaminyl-tRNA(Gln) + 25 Glycyl-tRNA(Gly) + 11 L-Histidyl-tRNA(His) + 21 L-Isoleucyl-tRNA(Ile) + 41 L-Leucyl-tRNA(Leu) + 28 L-Lysine-tRNA (Lys) + 5 L-Methionyl-tRNA (Met) + 13 L-Phenylalanyl-tRNA(Phe) + 21 L-Prolyl-tRNA(Pro) + 30 L-Seryl-tRNA(Ser) + 15 L-Threonyl-tRNA(Thr) + 7 L-Tryptophanyl-tRNA(Trp) + 28 L-Valyl-tRNA(Val) + 28 L-Aspartyl-tRNA(Asp) + 15 L-Glutamyl-tRNA(Glu) → 1546 H+ + 1546 Phosphate + 773 ADP + 773 GDP + 12 tRNA(Tyr) + 37 tRNA(Ala) + 15 tRNA(Arg) + 16 tRNA(Asn) + tRNA(Cys) + 17 tRNA(Gln) + 25 tRNA(Gly) + 11 tRNA(His) + 21 tRNA(Ile) + 41 tRNA(Leu) + 28 tRNA(Lys) + 5 tRNA(Met) + 13 tRNA(Phe) + 21 tRNA(Pro) + 30 tRNA(Ser) + 15 tRNA(Thr) + 7 tRNA(Trp) + 28 tRNA(Val) + 28 tRNA(Asp) + 15 tRNA (Glu) + PAS_chr4_0974_peptide | cytoplasm | - | - | -
r_PAS_chr4_0988_peptide_translation | 1174 H2O + 587 ATP + 587 GTP + 13 L-Tyrosyl-tRNA(Tyr) + 30 L-Alanyl-tRNA(Ala) + 9 L-Arginyl-tRNA(Arg) + 23 L-Asparaginyl-tRNA(Asn) + 6 L-Cysteinyl-tRNA(Cys) + 7 L-Glutaminyl-tRNA(Gln) + 21 Glycyl-tRNA(Gly) + 3 L-Histidyl-tRNA(His) + 21 L-Isoleucyl-tRNA(Ile) + 19 L-Leucyl-tRNA(Leu) + 15 L-Lysine-tRNA (Lys) + 5 L-Methionyl-tRNA (Met) + 9 L-Phenylalanyl-tRNA(Phe) + 11 L-Prolyl-tRNA(Pro) + 29 L-Seryl-tRNA(Ser) + 14 L-Threonyl-tRNA(Thr) + 5 L-Tryptophanyl-tRNA(Trp) + 25 L-Valyl-tRNA(Val) + 14 L-Aspartyl-tRNA(Asp) + 14 L-Glutamyl-tRNA(Glu) → 1174 H+ + 1174 Phosphate + 587 ADP + 587 GDP + 13 tRNA(Tyr) + 30 tRNA(Ala) + 9 tRNA(Arg) + 23 tRNA(Asn) + 6 tRNA(Cys) + 7 tRNA(Gln) + 21 tRNA(Gly) + 3 tRNA(His) + 21 tRNA(Ile) + 19 tRNA(Leu) + 15 tRNA(Lys) + 5 tRNA(Met) + 9 tRNA(Phe) + 11 tRNA(Pro) + 29 tRNA(Ser) + 14 tRNA(Thr) + 5 tRNA(Trp) + 25 tRNA(Val) + 14 tRNA(Asp) + 14 tRNA (Glu) + PAS_chr4_0988_peptide | cytoplasm | - | - | -
r_PAS_chr4_0990_peptide_translation | 1830 H2O + 915 ATP + 915 GTP + 13 L-Tyrosyl-tRNA(Tyr) + 24 L-Alanyl-tRNA(Ala) + 8 L-Arginyl-tRNA(Arg) + 36 L-Asparaginyl-tRNA(Asn) + L-Cysteinyl-tRNA(Cys) + 15 L-Glutaminyl-tRNA(Gln) + 9 Glycyl-tRNA(Gly) + 8 L-Histidyl-tRNA(His) + 26 L-Isoleucyl-tRNA(Ile) + 80 L-Leucyl-tRNA(Leu) + 43 L-Lysine-tRNA (Lys) + 3 L-Methionyl-tRNA (Met) + 15 L-Phenylalanyl-tRNA(Phe) + 12 L-Prolyl-tRNA(Pro) + 31 L-Seryl-tRNA(Ser) + 26 L-Threonyl-tRNA(Thr) + 8 L-Tryptophanyl-tRNA(Trp) + 37 L-Valyl-tRNA(Val) + 31 L-Aspartyl-tRNA(Asp) + 31 L-Glutamyl-tRNA(Glu) → 1830 H+ + 1830 Phosphate + 915 ADP + 915 GDP + 13 tRNA(Tyr) + 24 tRNA(Ala) + 8 tRNA(Arg) + 36 tRNA(Asn) + tRNA(Cys) + 15 tRNA(Gln) + 9 tRNA(Gly) + 8 tRNA(His) + 26 tRNA(Ile) + 80 tRNA(Leu) + 43 tRNA(Lys) + 3 tRNA(Met) + 15 tRNA(Phe) + 12 tRNA(Pro) + 31 tRNA(Ser) + 26 tRNA(Thr) + 8 tRNA(Trp) + 37 tRNA(Val) + 31 tRNA(Asp) + 31 tRNA (Glu) + PAS_chr4_0990_peptide | cytoplasm | - | - | -
r_PAS_chr4_0994_peptide_translation | 2306 H2O + 1153 ATP + 1153 GTP + 18 L-Tyrosyl-tRNA(Tyr) + 30 L-Alanyl-tRNA(Ala) + 28 L-Arginyl-tRNA(Arg) + 21 L-Asparaginyl-tRNA(Asn) + 9 L-Cysteinyl-tRNA(Cys) + 19 L-Glutaminyl-tRNA(Gln) + 48 Glycyl-tRNA(Gly) + 20 L-Histidyl-tRNA(His) + 36 L-Isoleucyl-tRNA(Ile) + 60 L-Leucyl-tRNA(Leu) + 32 L-Lysine-tRNA (Lys) + 14 L-Methionyl-tRNA (Met) + 15 L-Phenylalanyl-tRNA(Phe) + 21 L-Prolyl-tRNA(Pro) + 47 L-Seryl-tRNA(Ser) + 28 L-Threonyl-tRNA(Thr) + 6 L-Tryptophanyl-tRNA(Trp) + 49 L-Valyl-tRNA(Val) + 33 L-Aspartyl-tRNA(Asp) + 42 L-Glutamyl-tRNA(Glu) → 2306 H+ + 2306 Phosphate + 1153 ADP + 1153 GDP + 18 tRNA(Tyr) + 30 tRNA(Ala) + 28 tRNA(Arg) + 21 tRNA(Asn) + 9 tRNA(Cys) + 19 tRNA(Gln) + 48 tRNA(Gly) + 20 tRNA(His) + 36 tRNA(Ile) + 60 tRNA(Leu) + 32 tRNA(Lys) + 14 tRNA(Met) + 15 tRNA(Phe) + 21 tRNA(Pro) + 47 tRNA(Ser) + 28 tRNA(Thr) + 6 tRNA(Trp) + 49 tRNA(Val) + 33 tRNA(Asp) + 42 tRNA (Glu) + PAS_chr4_0994_peptide | cytoplasm | - | - | -
r_PAS_chr4_0996_peptide_translation | 722 H2O + 361 ATP + 361 GTP + 7 L-Tyrosyl-tRNA(Tyr) + 11 L-Alanyl-tRNA(Ala) + 6 L-Arginyl-tRNA(Arg) + 6 L-Asparaginyl-tRNA(Asn) + 2 L-Cysteinyl-tRNA(Cys) + 6 L-Glutaminyl-tRNA(Gln) + 14 Glycyl-tRNA(Gly) + 5 L-Histidyl-tRNA(His) + 15 L-Isoleucyl-tRNA(Ile) + 12 L-Leucyl-tRNA(Leu) + 14 L-Lysine-tRNA (Lys) + 4 L-Methionyl-tRNA (Met) + 9 L-Phenylalanyl-tRNA(Phe) + 12 L-Prolyl-tRNA(Pro) + 8 L-Seryl-tRNA(Ser) + 10 L-Threonyl-tRNA(Thr) + 2 L-Tryptophanyl-tRNA(Trp) + 13 L-Valyl-tRNA(Val) + 11 L-Aspartyl-tRNA(Asp) + 13 L-Glutamyl-tRNA(Glu) → 722 H+ + 722 Phosphate + 361 ADP + 361 GDP + 7 tRNA(Tyr) + 11 tRNA(Ala) + 6 tRNA(Arg) + 6 tRNA(Asn) + 2 tRNA(Cys) + 6 tRNA(Gln) + 14 tRNA(Gly) + 5 tRNA(His) + 15 tRNA(Ile) + 12 tRNA(Leu) + 14 tRNA(Lys) + 4 tRNA(Met) + 9 tRNA(Phe) + 12 tRNA(Pro) + 8 tRNA(Ser) + 10 tRNA(Thr) + 2 tRNA(Trp) + 13 tRNA(Val) + 11 tRNA(Asp) + 13 tRNA (Glu) + PAS_chr4_0996_peptide | cytoplasm | - | - | -
sec_Sgt2_Get4_Get5_complex_formation | PAS_chr1-4_0113_folding + PAS_chr3_0280_folding + PAS_chr2-1_0076_folding → sec_Sgt2_Get4_Get5_complex | cytoplasm | - | - | -
sec_Sec12p_Sar1p_Sec23p_Sec24p_Emp24p_Erp1p_Erp2p_Erv25p_Bos1p_Bet1p_complex_formation | PAS_chr4_0606_folding [endoplasmic reticulum membrane] + PAS_chr1-1_0180_folding [cytoplasm] + PAS_chr4_0600_folding [cytoplasm] + PAS_chr3_0614_folding [cytoplasm] + PAS_chr2-1_0633_folding [endoplasmic reticulum membrane] + PAS_chr2-1_0564_folding [endoplasmic reticulum membrane] + PAS_chr3_0685_folding [endoplasmic reticulum membrane] + PAS_chr3_1259_folding [endoplasmic reticulum membrane] + PAS_chr1-3_0161_folding [endoplasmic reticulum membrane] + PAS_chr2-2_0453_folding [Golgi membrane] → sec_Sec12p_Sar1p_Sec23p_Sec24p_Emp24p_Erp1p_Erp2p_Erv25p_Bos1p_Bet1p_complex [endoplasmic reticulum membrane] | several | - | - | -
sec_Sec12p_Sar1p_Shl23p_Lst1p_Emp24p_Erp1p_Erp2p_Erv25p_Bos1p_Bet1p_complex_formation | PAS_chr4_0606_folding [endoplasmic reticulum membrane] + PAS_chr1-1_0180_folding [cytoplasm] + PAS_chr2-1_0633_folding [endoplasmic reticulum membrane] + PAS_chr2-1_0564_folding [endoplasmic reticulum membrane] + PAS_chr3_0685_folding [endoplasmic reticulum membrane] + PAS_chr3_1259_folding [endoplasmic reticulum membrane] + PAS_chr1-3_0161_folding [endoplasmic reticulum membrane] + PAS_chr2-2_0453_folding [Golgi membrane] + PAS_chr1-1_0048_folding [cytoplasm] + PAS_chr4_0484_folding [cytoplasm] → sec_Sec12p_Sar1p_Shl23p_Lst1p_Emp24p_Erp1p_Erp2p_Erv25p_Bos1p_Bet1p_complex [endoplasmic reticulum membrane] | several | - | - | -
AT250_GQ_6805290_co_translation_TC_sec_SRPC_complex: AT250_GQ_6805290 signal peptide recognition | AT250_GQ_6805290_peptide → AT250_GQ_6805290_translocate_1 | cytoplasm | - | - | -
AT250_GQ_6805290_co_translation_TC_sec_SRC_complex: AT250_GQ_6805290 signal peptide recognition | AT250_GQ_6805290_translocate_1 → AT250_GQ_6805290_translocate_2 | cytoplasm | - | - | -
AT250_GQ_6805290_co_translation_TC_sec_SEC61C_complex: Biding of AT250_GQ_6805290-SRPC-SRC to the translocator SEC61C SRCPC and SRC dissociation | 2 H2O + 2 GTP + AT250_GQ_6805290_translocate_2 → H+ + 2 Phosphate + 2 GDP + AT250_GQ_6805290_translocate_3 | cytoplasm | - | - | -
AT250_GQ_6805290_co_translation_TC_sec_SSH1C_complex: Biding of AT250_GQ_6805290-SRPC-SRC to the translocator SEC61C alternative SRCPC and SRC dissociation | 2 H2O + 2 GTP + AT250_GQ_6805290_translocate_2 → H+ + 2 Phosphate + 2 GDP + AT250_GQ_6805290_translocate_3 | cytoplasm | - | - | -
AT250_GQ_6805290_ERNG_NG_sec_OSTC_complex: AT250_GQ_6805290_ERNG_NG_OSTC_complex ER N-glycosylation | 8 (Glc)3(GlcNAc)2(Man)9(PP-Dol)1 + AT250_GQ_6805290 → 8 Dolichyl phosphate + AT250_GQ_6805290_G3M9 | endoplasmic reticulum | - | - | -
AT250_GQ_6805290_ERNG_FLI_NG_sec_Cwh41p_complex: AT250_GQ_6805290_ERNG_FLI_NG_Cwh41p_complex ER Glycan trimming I | 8 H2O + AT250_GQ_6805290_G3M9 → 8 D-Glucose + AT250_GQ_6805290_G2M9 | endoplasmic reticulum | - | - | -
AT250_GQ_6805290_ERNG_FLII_NG_sec_Rot2p_complex: AT250_GQ_6805290_ERNG_FLII_NG_Rot2p_complex ER Glycan trimming II | 8 H2O + AT250_GQ_6805290_G2M9 → 8 D-Glucose + AT250_GQ_6805290_G1M9 | endoplasmic reticulum | - | - | -
AT250_GQ_6805290_ERNG_FLIII_NG_sec_Rot2p_complex: AT250_GQ_6805290_ERNG_FLIII_NG_Rot2p_complex ER Glycan trimming III | 8 H2O + AT250_GQ_6805290_G1M9 → 8 D-Glucose + AT250_GQ_6805290_M9 | endoplasmic reticulum | - | - | -
AT250_GQ_6805290_ERNG_FLIV_NG_sec_Mns1p_complex: AT250_GQ_6805290_ERNG_FLIV_NG_Mns1p_complex ER demanosylation I | 8 H2O + AT250_GQ_6805290_M9 → 8 D-Mannose + AT250_GQ_6805290_M8 | endoplasmic reticulum | - | - | -
AT250_GQ_6805290_COPII_TransM_ERGL1B_sec_Sec12p_Sar1p_Sec23p_Sec24p_Bet1p_Bos1p_complex: AT250_GQ_6805290_M8_COPII_TransM_ERGL1B_sec_Sec12p_Sar1p_Sec23p_Sec24p_Bet1p_Bos1p_complex Pre budding complex forming for soluble proteins | H2O + GTP + AT250_GQ_6805290_M8 → Phosphate + H+ + GDP + AT250_GQ_6805290_M8_COP_coated | endoplasmic reticulum | - | - | -
AT250_GQ_6805290_COPII_TransM_ERGL1B_sec_Sec12p_Sar1p_Shl23p_Lst1p_Bet1p_Bos1p_complex: AT250_GQ_6805290_M8_COPII_TransM_ERGL1B_sec_Sec12p_Sar1p_Shl23p_Lst1p_Bet1p_Bos1p_complex Pre budding complex forming for soluble proteins | H2O + GTP + AT250_GQ_6805290_M8 → Phosphate + H+ + GDP + AT250_GQ_6805290_M8_COP_coated | endoplasmic reticulum | - | - | -
AT250_GQ_6805290_misfold_ERAD_sec_Kar2p_complex: AT250 GQ 6805290 M9 ERAD misfold sec Kar2p complex | 21 ATP + 21 H2O + AT250_GQ_6805290_M9 → 21 ADP + 21 Phosphate + 21 H+ + AT250_GQ_6805290_M9_misf | endoplasmic reticulum | - | - | -
AT250_GQ_6805290_ERAD2B: AT250 GQ 6805290 M9 ERAD2B | AT250_GQ_6805290_M9_misf → AT250_GQ_6805290_M9_misf_G1 | endoplasmic reticulum | - | - | -
AT250_GQ_6805290_ERAD3A_sec_Mns1p_complex: AT250_GQ_6805290_M9_ER demanosylation_s_ERAD3A_sec_Mns1p_complex | 8 H2O + AT250_GQ_6805290_M9_misf_G1 → 8 D-Mannose + AT250_GQ_6805290_M9_misf_G2 | endoplasmic reticulum | - | - | -
AT250_GQ_6805290_ERAD4A_sec_Mnl1p_Pdi1p_complex: AT250_GQ_6805290_M9_ERNG_FL_NG_Htm1p_Pdi1P complex ER demanosylation | 8 H2O + AT250_GQ_6805290_M9_misf_G2 → 8 D-Mannose + AT250_GQ_6805290_M9_misf_G3 | endoplasmic reticulum | - | - | -
AT250_GQ_6805290_ERAD5B: AT250 GQ 6805290 M9 GPImisfoldII | AT250_GQ_6805290_M9_misf_G3 → AT250_GQ_6805290_M9_misf_G4 | endoplasmic reticulum | - | - | -
AT250_GQ_6805290_ERADM_sec_Ubc6p_Ubc7p_Hrd1p_Hrd3p_Der1p_complex: AT250 GQ 6805290 M9 sec Ubc6p Ubc7p Hrd1p Hrd3p Der1p complex | AT250_GQ_6805290_M9_misf_G4 → AT250_GQ_6805290_M9_misf_G5 | endoplasmic reticulum | - | - | -
AT250_GQ_6805290_ERADM2_sec_Ubc6p_Ubc7p_Doa10p_complex: AT250 GQ 6805290 M9 ERADM2 sec Ubc6p Ubc7p Doa10p complex | AT250_GQ_6805290_M9_misf_G4 → AT250_GQ_6805290_M9_misf_G5 | endoplasmic reticulum | - | - | -
AT250_GQ_6805290_cycle_accumulation: AT250 GQ 6805290 M9 cycle accumulation | AT250_GQ_6805290_M9_misf → AT250_GQ_6805290_M9_misf2 | endoplasmic reticulum | - | - | -
AT250_GQ_6805290_cycle_accumulation_sec_acc_Kar2p_complex: AT250 GQ 6805290 M9 cycle accumulation sec acc kar2p complex | 210 ATP + 210 H2O + AT250_GQ_6805290_M9_misf2 → 210 ADP + 210 Phosphate + 210 H+ + AT250_GQ_6805290_M9_misfolding_acc | endoplasmic reticulum | - | - | -
PAS_FragB_0027_Post_translation_PSTA_sec_RAC_complex | PAS_FragB_0027_peptide → PAS_FragB_0027_translocate_1 | cytoplasm | - | - | -
PAS_FragB_0027_Post_translation_PSTA_sec_Ssa1_Ydj1_Snl1_complex | H2O + ATP + PAS_FragB_0027_translocate_1 → H+ + Phosphate + ADP + PAS_FragB_0027_translocate_2 | cytoplasm | - | - | -
PAS_FragB_0027_Post_translation_PSTA_sec_SEC61SEC63C_complex | PAS_FragB_0027_translocate_2 → PAS_FragB_0027_translocate_3 | cytoplasm | - | - | -
PAS_FragB_0027_ERNG_NG_sec_OSTC_complex: PAS_FragB_0027_ERNG_NG_OSTC_complex ER N-glycosylation | (Glc)3(GlcNAc)2(Man)9(PP-Dol)1 + PAS_FragB_0027 → Dolichyl phosphate + PAS_FragB_0027_G3M9 | endoplasmic reticulum | - | - | -
PAS_FragB_0027_ERNG_FLI_NG_sec_Cwh41p_complex: PAS_FragB_0027_ERNG_FLI_NG_Cwh41p_complex ER Glycan trimming I | H2O + PAS_FragB_0027_G3M9 → D-Glucose + PAS_FragB_0027_G2M9 | endoplasmic reticulum | - | - | -
PAS_FragB_0027_ERNG_FLII_NG_sec_Rot2p_complex: PAS_FragB_0027_ERNG_FLII_NG_Rot2p_complex ER Glycan trimming II | H2O + PAS_FragB_0027_G2M9 → D-Glucose + PAS_FragB_0027_G1M9 | endoplasmic reticulum | - | - | -
PAS_FragB_0027_ERNG_FLIII_NG_sec_Rot2p_complex: PAS_FragB_0027_ERNG_FLIII_NG_Rot2p_complex ER Glycan trimming III | H2O + PAS_FragB_0027_G1M9 → D-Glucose + PAS_FragB_0027_M9 | endoplasmic reticulum | - | - | -
PAS_FragB_0027_ERNG_FLIV_NG_sec_Mns1p_complex: PAS_FragB_0027_ERNG_FLIV_NG_Mns1p_complex ER demanosylation I | H2O + PAS_FragB_0027_M9 → D-Mannose + PAS_FragB_0027_M8 | endoplasmic reticulum | - | - | -
PAS_FragB_0027_COPII_normal_ERGL1A_sec_Sec12p_Sar1p_Sec23p_Sec24p_Erv29p_Bet1p_Bos1p_complex: PAS_FragB_0027_M8_s_COPII_normal_ERGL1A_sec_Sec12p_Sar1p_Sec23p_Sec24p_Erv29p_Bet1p_Bos1p_complex Pre budding complex forming for soluble proteins | H2O + GTP + PAS_FragB_0027_M8 → Phosphate + H+ + GDP + PAS_FragB_0027_M8_COP_coated | endoplasmic reticulum | - | - | -
PAS_FragB_0027_COPII_normal_ERGL1A_sec_Sec12p_Sar1p_Shl23p_Lst1p_Erv29p_Bet1p_Bos1p_complex: PAS_FragB_0027_M8_s_COPII_normal_ERGL1A_sec_Sec12p_Sar1p_Shl23p_Lst1p_Erv29p_Bet1p_Bos1p_complex Pre budding complex forming for soluble proteins | H2O + GTP + PAS_FragB_0027_M8 → Phosphate + H+ + GDP + PAS_FragB_0027_M8_COP_coated | endoplasmic reticulum | - | - | -
PAS_FragB_0027_misfold_ERAD_sec_Kar2p_complex: PAS FragB 0027 M9 ERAD misfold sec Kar2p complex | 23 ATP + 23 H2O + PAS_FragB_0027_M9 → 23 ADP + 23 Phosphate + 23 H+ + PAS_FragB_0027_M9_misf | endoplasmic reticulum | - | - | -
PAS_FragB_0027_ERAD2B: PAS FragB 0027 M9 ERAD2B | PAS_FragB_0027_M9_misf → PAS_FragB_0027_M9_misf_G1 | endoplasmic reticulum | - | - | -
PAS_FragB_0027_ERAD3A_sec_Mns1p_complex: PAS_FragB_0027_M9_ER demanosylation_s_ERAD3A_sec_Mns1p_complex | H2O + PAS_FragB_0027_M9_misf_G1 → D-Mannose + PAS_FragB_0027_M9_misf_G2 | endoplasmic reticulum | - | - | -
PAS_FragB_0027_ERAD4A_sec_Mnl1p_Pdi1p_complex: PAS_FragB_0027_M9_ERNG_FL_NG_Htm1p_Pdi1P complex ER demanosylation | H2O + PAS_FragB_0027_M9_misf_G2 → D-Mannose + PAS_FragB_0027_M9_misf_G3 | endoplasmic reticulum | - | - | -
PAS_FragB_0027_ERAD5B: PAS FragB 0027 M9 GPImisfoldII | PAS_FragB_0027_M9_misf_G3 → PAS_FragB_0027_M9_misf_G4 | endoplasmic reticulum | - | - | -
PAS_FragB_0027_ERADL_sec_Ubc6p_Ubc7p_Yos9p_Hrd1p_Hrd3p_Der1p_Usa1p_complex: PAS_FragB_0027_M9_Survaliancecplx formation of misfoled protein_Yos9p_Hrd3p_Hrd1p_Usa1p_Der1p | PAS_FragB_0027_M9_misf_G4 → PAS_FragB_0027_M9_misf_G5 | endoplasmic reticulum | - | - | -
PAS_FragB_0027_cycle_accumulation: PAS FragB 0027 M9 cycle accumulation | PAS_FragB_0027_M9_misf → PAS_FragB_0027_M9_misf2 | endoplasmic reticulum | - | - | -
PAS_FragB_0027_cycle_accumulation_sec_acc_Kar2p_complex: PAS FragB 0027 M9 cycle accumulation sec acc kar2p complex | 230 ATP + 230 H2O + PAS_FragB_0027_M9_misf2 → 230 ADP + 230 Phosphate + 230 H+ + PAS_FragB_0027_M9_misfolding_acc | endoplasmic reticulum | - | - | -
PAS_FragB_0049_folding_c: PAS_FragB_0049 folding into c | PAS_FragB_0049_peptide → PAS_FragB_0049_folding | cytoplasm | - | - | -
PAS_FragB_0049_misfold_c: PAS_FragB_0049 Misfolding | PAS_FragB_0049_folding → PAS_FragB_0049_misfolding | cytoplasm | - | - | -
PAS_FragB_0049_degradation_misfolding_c: PAS_FragB_0049 Misfolding | PAS_FragB_0049_misfolding → PAS_FragB_0049_subunit | cytoplasm | - | - | -
r_PAS_FragB_0049_subunit_degradation | 971 H2O + 971 ATP + PAS_FragB_0049_subunit → 971 H+ + 971 Phosphate + 50 L-Glutamine + 50 L-Glutamate + 971 ADP + 12 L-Methionine + 82 L-Serine + 41 L-Alanine + 47 L-Aspartate + 25 Glycine + 35 L-Asparagine + 33 L-Arginine + 4 L-Tryptophan + 17 L-Phenylalanine + 39 L-Lysine + 35 L-Tyrosine + 37 L-Threonine + 9 L-Cysteine + 51 L-Leucine + 25 L-Histidine + 39 L-Valine + 76 L-Proline + 41 L-Isoleucine | cytoplasm | - | - | -
PAS_FragB_0071_Post_translation_PSTA_sec_RAC_complex | PAS_FragB_0071_peptide → PAS_FragB_0071_translocate_1 | cytoplasm | - | - | -
PAS_FragB_0071_Post_translation_PSTA_sec_Ssa1_Ydj1_Snl1_complex | H2O + ATP + PAS_FragB_0071_translocate_1 → H+ + Phosphate + ADP + PAS_FragB_0071_translocate_2 | cytoplasm | - | - | -
PAS_FragB_0071_Post_translation_PSTA_sec_SEC61SEC63C_complex | PAS_FragB_0071_translocate_2 → PAS_FragB_0071_translocate_3 | cytoplasm | - | - | -
PAS_chr1-1_0011_Post_translation_PSTA_sec_RAC_complex | PAS_chr1-1_0011_peptide → PAS_chr1-1_0011_translocate_1 | cytoplasm | - | - | -
PAS_chr1-1_0011_Post_translation_PSTA_sec_Ssa1_Ydj1_Snl1_complex | H2O + ATP + PAS_chr1-1_0011_translocate_1 → H+ + Phosphate + ADP + PAS_chr1-1_0011_translocate_2 | cytoplasm | - | - | -
PAS_chr1-1_0011_Post_translation_PSTA_sec_SEC61SEC63C_complex | PAS_chr1-1_0011_translocate_2 → PAS_chr1-1_0011_translocate_3 | cytoplasm | - | - | -
PAS_chr1-1_0023_Post_translation_PSTA_sec_RAC_complex | PAS_chr1-1_0023_peptide → PAS_chr1-1_0023_translocate_1 | cytoplasm | - | - | -
PAS_chr1-1_0023_Post_translation_PSTA_sec_Ssa1_Ydj1_Snl1_complex | H2O + ATP + PAS_chr1-1_0023_translocate_1 → H+ + Phosphate + ADP + PAS_chr1-1_0023_translocate_2 | cytoplasm | - | - | -
PAS_chr1-1_0023_Post_translation_PSTA_sec_SEC61SEC63C_complex | PAS_chr1-1_0023_translocate_2 → PAS_chr1-1_0023_translocate_3 | cytoplasm | - | - | -
PAS_chr1-1_0035_Post_translation_PSTA_sec_RAC_complex | PAS_chr1-1_0035_peptide → PAS_chr1-1_0035_translocate_1 | cytoplasm | - | - | -
PAS_chr1-1_0035_Post_translation_PSTA_sec_Ssa1_Ydj1_Snl1_complex | H2O + ATP + PAS_chr1-1_0035_translocate_1 → H+ + Phosphate + ADP + PAS_chr1-1_0035_translocate_2 | cytoplasm | - | - | -
PAS_chr1-1_0035_Post_translation_PSTA_sec_SEC61SEC63C_complex | PAS_chr1-1_0035_translocate_2 → PAS_chr1-1_0035_translocate_3 | cytoplasm | - | - | -
PAS_chr1-1_0036_folding_c: PAS_chr1-1_0036 folding into c | PAS_chr1-1_0036_peptide → PAS_chr1-1_0036_folding | cytoplasm | - | - | -